A KEGG organism pathway
Organism: Chlamydia trachomatis RC-L2/55 (Prokaryotes > Bacteria > Chlamydiota > Chlamydia)
The steps and any description are KEGG's general ones. This genome's genes are matched to them by orthology.

## Genes
* CTRC55_00140: signal recognition particle protein [K03106; EC 3.6.5.4]
* CTRC55_00730: peptide/nickel transport system substrate-binding protein [K02035]
* CTRC55_00910: peptide/nickel transport system substrate-binding protein [K02035]
* CTRC55_01025: oligopeptide transport system substrate-binding protein [K15580]
* CTRC55_01030: oligopeptide transport system permease protein [K15581]
* CTRC55_01035: oligopeptide transport system permease protein [K15582]
* CTRC55_01040: oligopeptide transport system ATP-binding protein [K10823]
* CTRC55_01045: oligopeptide transport system ATP-binding protein [K15583]
* CTRC55_01115: glutamate:GABA antiporter [K20265]
* CTRC55_01295: YidC/Oxa1 family membrane protein insertase [K03217]
* secE (CTRC55_01655): preprotein translocase subunit SecE [K03073]
* secG (CTRC55_01835): preprotein translocase subunit SecG [K03075]
* CTRC55_02355: SecD/SecF fusion protein [K12257]
* CTRC55_02515: peptide/nickel transport system permease protein [K02034]
* CTRC55_02520: peptide/nickel transport system permease protein [K02033]
* CTRC55_02525: peptide/nickel transport system substrate-binding protein [K02035]
* secY (CTRC55_02695): preprotein translocase subunit SecY [K03076]
* CTRC55_03650: peptide/nickel transport system ATP-binding protein [K02032]
* CTRC55_03655: peptide/nickel transport system ATP-binding protein [K02031]
* secA (CTRC55_03710): preprotein translocase subunit SecA [K03070; EC 7.4.2.8]
* CTRC55_03870: riboflavin biosynthesis protein (diaminohydroxyphosphoribosylaminopyrimidine deaminase) [K11752; EC 3.5.4.26, 1.1.1.193]
* yajC (CTRC55_03930): preprotein translocase subunit YajC [K03210]
* CTRC55_04380: fused signal recognition particle receptor [K03110]

## Compounds on the reference map, across all species
Oxygen; Orthophosphate; Sulfate; Succinate semialdehyde; 4-Aminobutanoate; L-Noradrenaline; L-Adrenaline; L-Fucose; N-Butyryl-L-homoserine lactone; N-(3-Oxooctanoyl)homoserine lactone; N-Heptanoylhomoserine lactone; N-(3-Hydroxy-7-cis-tetradecenoyl)homoserine lactone; 2-Heptyl-3-hydroxy-quinolone; AI-2; 3',5'-Cyclic diGMP; CAI-1; N-Acyl-L-homoserine lactone; cis-11-Methyl-2-dodecenoic acid; 2-Heptyl-4(1H)-quinolone; N-(4-Coumaroyl)-L-homoserine lactone; (4S)-4-Hydroxy-5-phosphooxypentane-2,3-dione; N-(3-Hydroxybutanoyl)-L-homoserine lactone; N-Hexanoyl-L-homoserine lactone; N-(3-Oxohexanoyl)-L-homoserine lactone; N-Octanoyl-L-homoserine lactone; N-3-Hydroxyoctanoyl-L-homoserine lactone; N-3-Oxo-dodecanoyl-L-homoserine lactone; cis-2-Dodecenoic acid; AIP-1; CSP; CSP; Blp; SHP2; SHP3; cCF10; iCF10; cAD1; iAD1; ComX pheromone; PhrA pentapeptide; PhrC pentapeptide; PhrE pentapeptide; PhrF pentapeptide; PhrG pentapeptide; PhrH pentapeptide; PhrK pentapeptide; NprX peptide; PapR peptide; AIP-2; AIP-3; AIP-4; AgrD peptide; AgrD1 peptide; GBAP; R-THMF

The pathway described above: Quorum sensing - Chlamydia trachomatis RC-L2/55
KEGG pathway ctrc02024
Class: Cellular Processes > Cellular community - prokaryotes

Quorum sensing (QS) is a regulatory system that allows bacteria to share information about cell density and adjust gene expression accordingly. All QS bacteria produce and release chemical signal molecules called autoinducers (AIs) that increase in concentration as a function of cell density. The most commonly studied AIs belong to one of the following three categories: acylated homoserine lactones, also referred to as AI-1, used by Gram-negative bacteria; peptide signals, used by Gram-positive bacteria; and AI-2, used by both Gram-negative and Gram-positive bacteria. QS can be divided into at least 4 steps: production of AIs by the bacterial cell; release of AIs, either actively or passively, into the surrounding environment; recognition of AIs by specific receptors; and leading to changes in gene regulation once they exceed a threshold concentration. The processes controlled by QS include virulence, competence, conjugation, antibiotic production, motility, sporulation, and biofilm formation.

## Related pathways
* Flagellar assembly
